TCA cycle in Pseudomonas otitidis DSM 17224
Subsystem of EMBL GEMs Pseudomonas otitidis DSM 17224, a genome-scale metabolic model of Pseudomonas otitidis DSM 17224. It holds 4 reactions and 4 genes.
The model file names no subsystems; reactions are grouped by the subsystem or pathway that their identifiers have in BiGG, VMH, KEGG or MetaCyc, so a group may be only a fragment of its pathway.

1. FRD5, EC 1.3.99.1
   Fumarate + Menaquinol 6 → Succinate + Menaquinone 6  (cytosol)

2. Pyruvate carboxylase (PC), EC 6.4.1.1
   ATP + Bicarbonate + Pyruvate → ADP + H+ + Oxaloacetate + Phosphate  (cytosol)
   Genes: PotMrB4_RS27570 [WP_044405753_1] or WP_074972835.1

3. Pyruvate dehydrogenase (dihydrolipoamide dehydrogenase) reversible (PDHcr), EC 1.8.1.4
   NAD+ + Dihydrolipoamide → H+ + NADH + Lipoamide  (cytosol)
   Genes: WP_044400210.1

4. Oxoglutarate dehydrogenase (lipoamide) (AKGDa), EC 1.2.4.2
   2-Oxoglutarate + H+ + Lipoamide ⇌ CO2 + S Succinyldihydrolipoamide  (cytosol)
   Genes: WP_074969319.1

Genes: WP_074969319.1, PotMrB4_RS27570, WP_074972835.1, WP_044400210.1